Pseudomonas_aeruginosa_M74707_SEED_model (liaochen1988/Source_code_for_Pseudomonas_Metabolomics_Paper): Phenylalanine metabolism
Organism: Pseudomonas aeruginosa
9 reactions and 19 genes.
The model file names no subsystems; reactions are grouped by the subsystem or pathway that their identifiers have in BiGG, VMH, KEGG or MetaCyc, so a group may be only a fragment of its pathway.

- H2O + H+ + 2-Phenylacetamide <=> NH3 + PACT in the cytosol_0. 2-phenylacetamide amidohydrolase (EC 3.5.1.4), encoded by fig|287.6625.peg.1719 or fig|287.6625.peg.1274 or fig|287.6625.peg.1494.
- H2O + NAD + alpha-Tolualdehyde <=> NADH + H+ + PACT in the cytosol_0. Phenylacetaldehyde:NAD+ oxidoreductase (EC 1.2.1.39, 1.2.1.5), encoded by fig|287.6625.peg.990.
- NAD + CoA + Acetaldehyde <=> NADH + Acetyl-CoA + H+ in the cytosol_0. acetaldehyde:NAD+ oxidoreductase (CoA-acetylating) (EC 1.2.1.10), encoded by fig|287.6625.peg.3148.
- O2 + L-Phenylalanine + Tetrahydrobiopterin => H2O + L-Tyrosine + Dihydrobiopterin in the cytosol_0. L Phenylalanine tetrahydrobiopterin oxygen oxidoreductase 4 hydroxylating (EC 1.14.16.1), encoded by fig|287.6625.peg.4517.
- L-Phenylalanine + H+ => CO2 + Phenethylamine in the cytosol_0. L phenylalanine carboxy lyase phenylethylamine forming (EC 4.1.1.28, 4.1.1.53), encoded by fig|287.6625.peg.1405.
- NAD + 4 H+ + (3S)-3-Hydroxyadipyl-CoA <=> NADH + 3-Oxoadipyl-CoA in the cytosol_0. (S)-3-hydroxyacyl-CoA:NAD+ oxidoreductase (EC 1.1.1.157, 1.1.1.35), encoded by (unknown gene and (fig|287.6625.peg.2093 or fig|287.6625.peg.3586 or fig|287.6625.peg.5709 or fig|287.6625.peg.3422)) or (fig|287.6625.peg.2093 or fig|287.6625.peg.3586 or fig|287.6625.peg.5709 or fig|287.6625.peg.3422).
- L-Phenylalanine <=> NH3 + (E)-Cinnamate in the cytosol_0. L phenylalanine ammonia lyase trans cinnamate forming (EC 4.3.1.24, 4.3.1.25, 4.3.1.5), encoded by fig|287.6625.peg.5609 or fig|287.6625.peg.5614.
- 2-Oxoglutarate + L-Phenylalanine <=> L-Glutamate + Phenylpyruvate in the cytosol_0. L-Phenylalanine:2-oxoglutarate aminotransferase (EC 2.6.1.1, 2.6.1.5, 2.6.1.57), encoded by fig|287.6625.peg.1960 or (fig|287.6625.peg.1937 and fig|287.6625.peg.4900) or (fig|287.6625.peg.1960 or fig|287.6625.peg.4519).
- O2 + Phenylpyruvate => CO2 + 2-Hydroxyphenylacetate in the cytosol_0. Phenylpyruvate:oxygen oxidoreductase (hydroxylating,decarboxylating) (EC 1.13.11.27), encoded by (fig|287.6625.peg.252 or fig|287.6625.peg.4524) or (fig|287.6625.peg.252 or fig|287.6625.peg.4524).

Genes: fig|287.6625.peg.1719, fig|287.6625.peg.1274, fig|287.6625.peg.1494, fig|287.6625.peg.3148, fig|287.6625.peg.252, fig|287.6625.peg.4524, fig|287.6625.peg.4517, fig|287.6625.peg.1405, fig|287.6625.peg.2093, fig|287.6625.peg.3586, fig|287.6625.peg.5709, fig|287.6625.peg.3422, fig|287.6625.peg.990, fig|287.6625.peg.5609, fig|287.6625.peg.5614, fig|287.6625.peg.1960, fig|287.6625.peg.1937, fig|287.6625.peg.4900, fig|287.6625.peg.4519